Path2Models BMID000000141672: Cyanoamino acid metabolism
Organism: Buchnera aphidicola subsp. Acyrthosiphon pisum (strain APS)
1 reaction and 2 genes.
The model assigns no subsystems; reactions are grouped by the KEGG pathway of their KEGG reaction, so a group may be only a fragment of its pathway. Arrows are two-way because the pipeline did not curate directions.

1. 5,10-Methylenetetrahydrofolate:glycine hydroxymethyltransferase, EC 2.1.2.1
   (6R)-5,10-methylenetetrahydrofolate + H2O + glycine <-> L-serine + (6S)-5,6,7,8-tetrahydrofolate  (intracellular)
   Genes: BU289 or MetaCyc_BU289_MONOMER
   KEGG R00945